32022.895 (emmamglass/PATHGENN): Selenocompound metabolism
Organism: Campylobacter jejuni subsp. jejuni
8 reactions and 18 genes.
The model file names no subsystems; reactions are grouped by the subsystem or pathway that their identifiers have in BiGG, VMH, KEGG or MetaCyc, so a group may be only a fragment of its pathway.
The model names genes by KEGG entries, such as bju:BJ6T_83700. These are probably homologs, not this organism's own genes.

reaction | equation | compartment | EC | gene rule | PMID
ATP:selenate adenylyltransferase | Selenate + ATP ⇌ PPi + Adenylylselenate | cytosol | 2.7.7.4 | bju:BJ6T_83700 or cjy:QZ67_01734 or rpe:RPE_1761 or brk:CWS35_01960 or ant:Arnit_3091 or ahu:A6A40_03165 or cad:Curi_c25190 or pmob:HG718_01310 or ccoi:YSU_00810 | -
Hydrogen selenide:NADP+ oxidoreductase | 3 NADPH + 4 H+ + Selenite ⇌ 3 H2O + 3 NADP + Selenide | cytosol | 1.8.1.-, 1.8.1.9 | cje:Cj0146c or cje:Cj0559 or tsm:ASU32_13775 | -
Selenide,Water Dikinase | H2O + ATP + Selenide ⇌ Selenophosphate + Phosphate + AMP + H+ | cytosol | 2.7.9.3 | cjr:CJE1677 | -
Selenocysteine synthase | L-Seryl-tRNA(Sec) + Selenophosphate ⇌ L-Selenocysteinyl-tRNA(Sec) + Phosphate + 2 H+ | cytosol | 2.9.1.1 | cjy:QZ67_01514 | -
methaneselenol:NADP+ oxidoreductase | Methylselenic acid + 2 NADPH + 3 H+ ⇌ Methaneselenol + 2 H2O + 2 NADP | cytosol | 1.8.1.9 | cje:Cj0146c or cje:Cj0559 or tsm:ASU32_13775 | -
Selenomethionine methanethiol-lyase (deaminating) | Selenomethionine + H2O ⇌ Methaneselenol + NH3 + 2-Oxobutyrate | cytosol | 4.4.1.1, 4.4.1.11 | cbi:CLJ_B0032 | -
Selenocystathionine L-homocysteine-lyase (deaminating) | Selenocystathionine + H2O ⇌ NH3 + Pyruvate + Selenohomocysteine | cytosol | 4.4.1.8 | cjj:CJJ81176_1392 | -
5-methyltetrahydropteroyltri-L-glutamate:L-selenohomocysteine Se-methyltransferase | Selenohomocysteine + 5-Methyltetrahydropteroyltri-L-glutamate ⇌ Selenomethionine + Tetrahydropteroyltri-L-glutamate | cytosol | 2.1.1.13, 2.1.1.14 | cjej:N564_01164 or daa:AKL17_2636 | -